Biosynthesis of secondary metabolites - Escherichia coli K-12 C3026 (part 1 of 3)
KEGG pathway ecoc01110
Organism: Escherichia coli K-12 C3026 (Prokaryotes > Bacteria > Enterobacteria > Escherichia)
Derived from the reference map by orthology, which does not show that the pathway is active here.
Class: Pathway map

[Heme biosynthesis, plants and bacteria, glutamate => heme (module M00121, complete in this genome)]
Step 1: L-Glutamate <=> L-Glutamyl-tRNA(Glu). tRNA(Glu) + L-Glutamate + ATP <=> L-Glutamyl-tRNA(Glu) + Diphosphate + AMP (R05578, EC 6.1.1.17). Catalysed by glutamyl-tRNA synthetase: gltX (C3026_13335).
Step 2: L-Glutamyl-tRNA(Glu) <=> (S)-4-Amino-5-oxopentanoate. L-Glutamyl-tRNA(Glu) + NADPH + H+ <=> (S)-4-Amino-5-oxopentanoate + tRNA(Glu) + NADP+ (R04109, EC 1.2.1.70). Catalysed by glutamyl-tRNA reductase: hemA (C3026_07110).
Step 3: (S)-4-Amino-5-oxopentanoate <=> 5-Aminolevulinate. 5-Aminolevulinate <=> (S)-4-Amino-5-oxopentanoate (R02272, EC 5.4.3.8). Catalysed by glutamate-1-semialdehyde 2,1-aminomutase: C3026_00700.
Step 4: 5-Aminolevulinate <=> Porphobilinogen. 2 5-Aminolevulinate <=> Porphobilinogen + 2 H2O (R00036, EC 4.2.1.24). Catalysed by porphobilinogen synthase: C3026_01795.
Step 5: Porphobilinogen <=> Hydroxymethylbilane. 4 Porphobilinogen + H2O <=> Hydroxymethylbilane + 4 Ammonia (R00084, EC 2.5.1.61). Catalysed by hydroxymethylbilane synthase: hemC (C3026_20600).
Step 6: Hydroxymethylbilane <=> Uroporphyrinogen III. Hydroxymethylbilane <=> Uroporphyrinogen III + H2O (R03165, EC 4.2.1.75). Catalysed by uroporphyrinogen-III synthase: hemD (C3026_20595).
Step 7: Uroporphyrinogen III <=> Coproporphyrinogen III. Uroporphyrinogen III <=> Coproporphyrinogen III + 4 CO2 (R03197, EC 4.1.1.37). Catalysed by uroporphyrinogen decarboxylase: hemE (C3026_21590).
Step 8: Coproporphyrinogen III <=> Protoporphyrinogen IX. Coproporphyrinogen III + Oxygen <=> Protoporphyrinogen IX + 2 CO2 + 2 H2O (R03220, EC 1.3.3.3). Catalysed by coproporphyrinogen III oxidase: C3026_13530. Alternatively: Coproporphyrinogen III + 2 S-Adenosyl-L-methionine <=> Protoporphyrinogen IX + 2 CO2 + 2 L-Methionine + 2 5'-Deoxyadenosine (R06895, EC 1.3.98.3). Catalysed by oxygen-independent coproporphyrinogen III oxidase: C3026_20900.
Step 9: Protoporphyrinogen IX <=> Protoporphyrin. Protoporphyrinogen IX + 3 Quinone <=> Protoporphyrin + 3 Hydroquinone (R09489, EC 1.3.5.3). Catalysed by menaquinone-dependent protoporphyrinogen oxidase: hemG (C3026_20815).
Step 10: Protoporphyrin <=> Heme. Protoporphyrin + Fe2+ <=> Heme + 2 H+ (R00310, EC 4.98.1.1). Catalysed by protoporphyrin/coproporphyrin ferrochelatase: C3026_02335.

[Valine/isoleucine biosynthesis, pyruvate => valine / 2-oxobutanoate => isoleucine (module M00019, complete in this genome)]
Step 1: Pyruvate <=> (S)-2-Acetolactate. (S)-2-Acetolactate + CO2 <=> 2 Pyruvate (R00226, EC 2.2.1.6). Catalysed by acetolactate synthase I/II/III large subunit: C3026_19895; acetolactate synthase I/III small subunit: C3026_19890; acetolactate synthase II small subunit: ilvM (C3026_20415).
Step 2: (S)-2-Acetolactate <=> 3-Hydroxy-3-methyl-2-oxobutanoic acid (R05071, EC 1.1.1.86). Catalysed by ketol-acid reductoisomerase: C3026_20440.
Step 3: 3-Hydroxy-3-methyl-2-oxobutanoic acid <=> (R)-2,3-Dihydroxy-3-methylbutanoate. (R)-2,3-Dihydroxy-3-methylbutanoate + NADP+ <=> 3-Hydroxy-3-methyl-2-oxobutanoic acid + NADPH + H+ (R04440, EC 1.1.1.86). Catalysed by ketol-acid reductoisomerase: C3026_20440.
  Alternative to steps 2-3: (S)-2-Acetolactate => (R)-2,3-Dihydroxy-3-methylbutanoate. (R)-2,3-Dihydroxy-3-methylbutanoate + NADP+ <=> (S)-2-Acetolactate + NADPH + H+ (R04439, EC 1.1.1.86). Catalysed by ketol-acid reductoisomerase: C3026_20440.
Step 4: (R)-2,3-Dihydroxy-3-methylbutanoate <=> 3-Methyl-2-oxobutanoic acid. (R)-2,3-Dihydroxy-3-methylbutanoate <=> 3-Methyl-2-oxobutanoic acid + H2O (R04441, EC 4.2.1.9). Catalysed by dihydroxy-acid dehydratase: C3026_20425.
Step 5: 3-Methyl-2-oxobutanoic acid <=> L-Valine. L-Valine + 2-Oxoglutarate <=> 3-Methyl-2-oxobutanoic acid + L-Glutamate (R01214, EC 2.6.1.42). Catalysed by branched-chain amino acid aminotransferase: C3026_20420.
Step 6: New starting compound: 2-Oxobutanoate <=> (S)-2-Aceto-2-hydroxybutanoate. Pyruvate + 2-Oxobutanoate <=> (S)-2-Aceto-2-hydroxybutanoate + CO2 (R08648, EC 2.2.1.6). Catalysed by acetolactate synthase I/II/III large subunit: C3026_19895; acetolactate synthase I/III small subunit: C3026_19890; acetolactate synthase II small subunit: ilvM.
Step 7: (S)-2-Aceto-2-hydroxybutanoate <=> (R)-3-Hydroxy-3-methyl-2-oxopentanoate (R05069, EC 1.1.1.86). Catalysed by ketol-acid reductoisomerase: C3026_20440.
Step 8: (R)-3-Hydroxy-3-methyl-2-oxopentanoate <=> (R)-2,3-Dihydroxy-3-methylpentanoate. (R)-2,3-Dihydroxy-3-methylpentanoate + NADP+ <=> (R)-3-Hydroxy-3-methyl-2-oxopentanoate + NADPH + H+ (R05068, EC 1.1.1.86). Catalysed by ketol-acid reductoisomerase: C3026_20440.
Step 9: (R)-2,3-Dihydroxy-3-methylpentanoate <=> (S)-3-Methyl-2-oxopentanoic acid. (R)-2,3-Dihydroxy-3-methylpentanoate <=> (S)-3-Methyl-2-oxopentanoic acid + H2O (R05070, EC 4.2.1.9). Catalysed by dihydroxy-acid dehydratase: C3026_20425.
Step 10: (S)-3-Methyl-2-oxopentanoic acid <=> L-Isoleucine. L-Isoleucine + 2-Oxoglutarate <=> (S)-3-Methyl-2-oxopentanoic acid + L-Glutamate (R02199, EC 2.6.1.42). Catalysed by branched-chain amino acid aminotransferase: C3026_20420.

[Histidine biosynthesis, PRPP => histidine (module M00026, complete in this genome)]
Step 1: 5-Phospho-alpha-D-ribose 1-diphosphate <=> 1-(5-Phospho-D-ribosyl)-ATP. 1-(5-Phospho-D-ribosyl)-ATP + Diphosphate <=> ATP + 5-Phospho-alpha-D-ribose 1-diphosphate (R01071, EC 2.4.2.17). Catalysed by ATP phosphoribosyltransferase: hisG (C3026_11385).
Step 2: 1-(5-Phospho-D-ribosyl)-ATP <=> Phosphoribosyl-AMP. 1-(5-Phospho-D-ribosyl)-ATP + H2O <=> Phosphoribosyl-AMP + Diphosphate (R04035, EC 3.6.1.31). Catalysed by phosphoribosyl-AMP cyclohydrolase / phosphoribosyl-ATP pyrophosphohydrolase: C3026_11420.
Step 3: Phosphoribosyl-AMP <=> 5-(5-Phospho-D-ribosylaminoformimino)-1-(5-phosphoribosyl)-imidazole-4-carboxamide. Phosphoribosyl-AMP + H2O <=> 5-(5-Phospho-D-ribosylaminoformimino)-1-(5-phosphoribosyl)-imidazole-4-carboxamide (R04037, EC 3.5.4.19). Catalysed by phosphoribosyl-AMP cyclohydrolase / phosphoribosyl-ATP pyrophosphohydrolase: C3026_11420.
Step 4: 5-(5-Phospho-D-ribosylaminoformimino)-1-(5-phosphoribosyl)-imidazole-4-carboxamide <=> N-(5'-Phospho-D-1'-ribulosylformimino)-5-amino-1-(5''-phospho-D-ribosyl)-4-imidazolecarboxamide (R04640, EC 5.3.1.16). Catalysed by phosphoribosylformimino-5-aminoimidazole carboxamide ribotide isomerase: C3026_11410.
Step 5: N-(5'-Phospho-D-1'-ribulosylformimino)-5-amino-1-(5''-phospho-D-ribosyl)-4-imidazolecarboxamide <=> D-erythro-1-(Imidazol-4-yl)glycerol 3-phosphate. N-(5'-Phospho-D-1'-ribulosylformimino)-5-amino-1-(5''-phospho-D-ribosyl)-4-imidazolecarboxamide + L-Glutamine <=> D-erythro-1-(Imidazol-4-yl)glycerol 3-phosphate + 1-(5'-Phosphoribosyl)-5-amino-4-imidazolecarboxamide + L-Glutamate (R04558, EC 4.3.2.10). Catalysed by imidazole glycerol-phosphate synthase subunit HisF: C3026_11415; imidazole glycerol-phosphate synthase subunit HisH: hisH (C3026_11405).
Step 6: D-erythro-1-(Imidazol-4-yl)glycerol 3-phosphate <=> 3-(Imidazol-4-yl)-2-oxopropyl phosphate. D-erythro-1-(Imidazol-4-yl)glycerol 3-phosphate <=> 3-(Imidazol-4-yl)-2-oxopropyl phosphate + H2O (R03457, EC 4.2.1.19). Catalysed by imidazoleglycerol-phosphate dehydratase / histidinol-phosphatase: C3026_11400.
Step 7: 3-(Imidazol-4-yl)-2-oxopropyl phosphate <=> L-Histidinol phosphate. L-Histidinol phosphate + 2-Oxoglutarate <=> 3-(Imidazol-4-yl)-2-oxopropyl phosphate + L-Glutamate (R03243, EC 2.6.1.9). Catalysed by histidinol-phosphate aminotransferase: C3026_11395.
Step 8: L-Histidinol phosphate <=> L-Histidinol. L-Histidinol phosphate + H2O <=> L-Histidinol + Orthophosphate (R03013, EC 3.1.3.15). Catalysed by imidazoleglycerol-phosphate dehydratase / histidinol-phosphatase: C3026_11400.
Step 9: L-Histidinol <=> L-Histidinal. L-Histidinol + NAD+ <=> L-Histidinal + NADH + H+ (R03012, EC 1.1.1.23). Catalysed by histidinol dehydrogenase: hisD (C3026_11390).
Step 10: L-Histidinal <=> L-Histidine. L-Histidinal + H2O + NAD+ <=> L-Histidine + NADH + H+ (R01163, EC 1.1.1.23). Catalysed by histidinol dehydrogenase: hisD.

[Riboflavin biosynthesis, plants and bacteria, GTP => riboflavin/FMN/FAD (module M00125, complete in this genome)]
Step 1: GTP <=> 2,5-Diamino-6-(5-phospho-D-ribosylamino)pyrimidin-4(3H)-one. GTP + 4 H2O <=> Formate + 2,5-Diamino-6-(5-phospho-D-ribosylamino)pyrimidin-4(3H)-one + 2 Orthophosphate (R00425, EC 3.5.4.25). Catalysed by GTP cyclohydrolase II: ribA (C3026_07500).
Step 2: 2,5-Diamino-6-(5-phospho-D-ribosylamino)pyrimidin-4(3H)-one <=> 5-Amino-6-(5'-phosphoribosylamino)uracil. 2,5-Diamino-6-(5-phospho-D-ribosylamino)pyrimidin-4(3H)-one + H2O <=> 5-Amino-6-(5'-phosphoribosylamino)uracil + Ammonia (R03459, EC 3.5.4.26). Catalysed by diaminohydroxyphosphoribosylaminopyrimidine deaminase / 5-amino-6-(5-phosphoribosylamino)uracil reductase: ribD (C3026_02020).
Step 3: 5-Amino-6-(5'-phosphoribosylamino)uracil <=> 5-Amino-6-(5'-phospho-D-ribitylamino)uracil. 5-Amino-6-(5'-phospho-D-ribitylamino)uracil + NADP+ <=> 5-Amino-6-(5'-phosphoribosylamino)uracil + NADPH + H+ (R03458, EC 1.1.1.193). Catalysed by diaminohydroxyphosphoribosylaminopyrimidine deaminase / 5-amino-6-(5-phosphoribosylamino)uracil reductase: ribD.
Step 4: 5-Amino-6-(5'-phospho-D-ribitylamino)uracil <=> 5-Amino-6-(1-D-ribitylamino)uracil. 5-Amino-6-(5'-phospho-D-ribitylamino)uracil + H2O <=> 5-Amino-6-(1-D-ribitylamino)uracil + Orthophosphate (R07280, EC 3.1.3.104). Catalysed by FMN hydrolase / 5-amino-6-(5-phospho-D-ribitylamino)uracil phosphatase: C3026_05275; FMN hydrolase / 5-amino-6-(5-phospho-D-ribitylamino)uracil phosphatase: C3026_20635.
Step 5: New starting compound: D-Ribulose 5-phosphate <=> L-3,4-Dihydroxybutan-2-one 4-phosphate. D-Ribulose 5-phosphate <=> L-3,4-Dihydroxybutan-2-one 4-phosphate + Formate (R07281, EC 4.1.99.12). Catalysed by 3,4-dihydroxy 2-butanone 4-phosphate synthase: ribB (C3026_16610).
Step 6: 5-Amino-6-(1-D-ribitylamino)uracil + L-3,4-Dihydroxybutan-2-one 4-phosphate <=> 6,7-Dimethyl-8-(D-ribityl)lumazine. 5-Amino-6-(1-D-ribitylamino)uracil + L-3,4-Dihydroxybutan-2-one 4-phosphate <=> 6,7-Dimethyl-8-(D-ribityl)lumazine + 2 H2O + Orthophosphate (R04457, EC 2.5.1.78). Catalysed by 6,7-dimethyl-8-ribityllumazine synthase: ribH (C3026_02025).
Step 7: 6,7-Dimethyl-8-(D-ribityl)lumazine <=> Riboflavin. 2 6,7-Dimethyl-8-(D-ribityl)lumazine <=> Riboflavin + 5-Amino-6-(1-D-ribitylamino)uracil (R00066, EC 2.5.1.9). Catalysed by riboflavin synthase: C3026_09535.
Step 8: Riboflavin <=> FMN. ATP + Riboflavin <=> ADP + FMN (R00549, EC 2.7.1.26). Catalysed by riboflavin kinase / FMN adenylyltransferase: C3026_00120.
Step 9: FMN <=> FAD. ATP + FMN <=> Diphosphate + FAD (R00161, EC 2.7.7.2). Catalysed by riboflavin kinase / FMN adenylyltransferase: C3026_00120.

[Menaquinone biosynthesis, chorismate (+ polyprenyl-PP) => menaquinol (module M00116, complete in this genome)]
Step 1: Chorismate <=> Isochorismate (R01717, EC 5.4.4.2). Catalysed by isochorismate synthase: C3026_02960; menaquinone-specific isochorismate synthase: C3026_12650.
Step 2: Isochorismate <=> 2-Succinyl-5-enolpyruvyl-6-hydroxy-3-cyclohexene-1-carboxylate. Isochorismate + 2-Oxoglutarate <=> 2-Succinyl-5-enolpyruvyl-6-hydroxy-3-cyclohexene-1-carboxylate + CO2 (R08165, EC 2.2.1.9). Catalysed by 2-succinyl-5-enolpyruvyl-6-hydroxy-3-cyclohexene-1-carboxylate synthase: C3026_12645.
Step 3: 2-Succinyl-5-enolpyruvyl-6-hydroxy-3-cyclohexene-1-carboxylate <=> (1R,6R)-6-Hydroxy-2-succinylcyclohexa-2,4-diene-1-carboxylate. 2-Succinyl-5-enolpyruvyl-6-hydroxy-3-cyclohexene-1-carboxylate <=> (1R,6R)-6-Hydroxy-2-succinylcyclohexa-2,4-diene-1-carboxylate + Pyruvate (R08166, EC 4.2.99.20). Catalysed by 2-succinyl-6-hydroxy-2,4-cyclohexadiene-1-carboxylate synthase: C3026_12640.
Step 4: (1R,6R)-6-Hydroxy-2-succinylcyclohexa-2,4-diene-1-carboxylate <=> 2-Succinylbenzoate. 2-Succinylbenzoate + H2O <=> (1R,6R)-6-Hydroxy-2-succinylcyclohexa-2,4-diene-1-carboxylate (R04031, EC 4.2.1.113). Catalysed by o-succinylbenzoate synthase: C3026_12630.
Step 5: 2-Succinylbenzoate <=> 2-Succinylbenzoyl-CoA. ATP + 2-Succinylbenzoate + CoA <=> AMP + Diphosphate + 2-Succinylbenzoyl-CoA (R04030, EC 6.2.1.26). Catalysed by o-succinylbenzoate---CoA ligase: C3026_12625.
Step 6: 2-Succinylbenzoyl-CoA <=> 1,4-Dihydroxy-2-naphthoyl-CoA. 2-Succinylbenzoyl-CoA <=> 1,4-Dihydroxy-2-naphthoyl-CoA + H2O (R07263, EC 4.1.3.36). Catalysed by naphthoate synthase: C3026_12635.
Step 7: 1,4-Dihydroxy-2-naphthoyl-CoA <=> 1,4-Dihydroxy-2-naphthoate. 1,4-Dihydroxy-2-naphthoyl-CoA + H2O <=> 1,4-Dihydroxy-2-naphthoate + CoA (R07262, EC 3.1.2.28). Catalysed by 1,4-dihydroxy-2-naphthoyl-CoA hydrolase: C3026_09655.
Step 8: 1,4-Dihydroxy-2-naphthoate + all-trans-Polyprenyl diphosphate <=> Demethylmenaquinol. all-trans-Polyprenyl diphosphate + 1,4-Dihydroxy-2-naphthoate <=> Demethylmenaquinol + Diphosphate + CO2 (R10757, EC 2.5.1.74). Catalysed by 1,4-dihydroxy-2-naphthoate polyprenyltransferase: C3026_21240.
Step 9: Demethylmenaquinol <=> Menaquinol. Demethylmenaquinol + S-Adenosyl-L-methionine <=> Menaquinol + S-Adenosyl-L-homocysteine (R09736, EC 2.1.1.163). Catalysed by demethylmenaquinone methyltransferase / 2-methoxy-6-polyprenyl-1,4-benzoquinol methylase: ubiE (C3026_20740).

[Ubiquinone biosynthesis, prokaryotes, chorismate (+ polyprenyl-PP) => ubiquinol (module M00117, complete in this genome)]
Step 1: Chorismate <=> 4-Hydroxybenzoate. 4-Hydroxybenzoate + Pyruvate <=> Chorismate (R01302, EC 4.1.3.40). Catalysed by chorismate lyase: ubiC (C3026_21830).
Step 2: 4-Hydroxybenzoate + all-trans-Polyprenyl diphosphate <=> 4-Hydroxy-3-polyprenylbenzoate. all-trans-Polyprenyl diphosphate + 4-Hydroxybenzoate <=> 4-Hydroxy-3-polyprenylbenzoate + Diphosphate (R05000, EC 2.5.1.39). Catalysed by 4-hydroxybenzoate polyprenyltransferase: ubiA (C3026_21835).
Step 3: 4-Hydroxy-3-polyprenylbenzoate <=> 2-Polyprenylphenol. 2-Polyprenylphenol + CO2 <=> 4-Hydroxy-3-polyprenylbenzoate (R04985, EC 4.1.1.98). Catalysed by 4-hydroxy-3-polyprenylbenzoate decarboxylase: C3026_20780; flavin prenyltransferase: C3026_12885.
Step 4: 2-Polyprenylphenol <=> 2-Polyprenyl-6-hydroxyphenol. 2-Polyprenylphenol + NADPH + H+ + Oxygen <=> 2-Polyprenyl-6-hydroxyphenol + NADP+ + H2O (R08768, EC 1.14.13.240). Catalysed by 2-polyprenylphenol 6-hydroxylase: C3026_15930.
Step 5: 2-Polyprenyl-6-hydroxyphenol <=> 2-Polyprenyl-6-methoxyphenol. 2-Polyprenyl-6-hydroxyphenol + S-Adenosyl-L-methionine <=> 2-Polyprenyl-6-methoxyphenol + S-Adenosyl-L-homocysteine (R08769, EC 2.1.1.222). Catalysed by 2-polyprenyl-6-hydroxyphenyl methylase / 3-demethylubiquinone-9 3-methyltransferase: C3026_12470.
Step 6: 2-Polyprenyl-6-methoxyphenol <=> 2-Methoxy-6-all-trans-polyprenyl-1,4-benzoquinol. 2-Polyprenyl-6-methoxyphenol + Oxygen <=> 2-Methoxy-6-all-trans-polyprenyl-1,4-benzoquinol + H2O (R12658, EC 1.14.13.-). Catalysed by 2-octaprenyl-6-methoxyphenol hydroxylase: C3026_15935.
Step 7: 2-Methoxy-6-all-trans-polyprenyl-1,4-benzoquinol <=> 5-Methoxy-2-methyl-3-(all-trans-polyprenyl)benzene-1,4-diol. S-Adenosyl-L-methionine + 2-Methoxy-6-all-trans-polyprenyl-1,4-benzoquinol <=> S-Adenosyl-L-homocysteine + 5-Methoxy-2-methyl-3-(all-trans-polyprenyl)benzene-1,4-diol (R09737, EC 2.1.1.201). Catalysed by demethylmenaquinone methyltransferase / 2-methoxy-6-polyprenyl-1,4-benzoquinol methylase: ubiE.
Step 8: 5-Methoxy-2-methyl-3-(all-trans-polyprenyl)benzene-1,4-diol <=> 3-Demethylubiquinol. 5-Methoxy-2-methyl-3-(all-trans-polyprenyl)benzene-1,4-diol + Reduced acceptor + Oxygen <=> 3-Demethylubiquinol + Acceptor + H2O (R12067, EC 1.14.99.60). Catalysed by 3-demethoxyubiquinol 3-hydroxylase: ubiF (C3026_03310).
Step 9: 3-Demethylubiquinol <=> Ubiquinol. S-Adenosyl-L-methionine + 3-Demethylubiquinol <=> S-Adenosyl-L-homocysteine + Ubiquinol (R12657, EC 2.1.1.64). Catalysed by 2-polyprenyl-6-hydroxyphenyl methylase / 3-demethylubiquinone-9 3-methyltransferase: C3026_12470.

[C5 isoprenoid biosynthesis, non-mevalonate pathway (module M00096, complete in this genome)]
Step 1: D-Glyceraldehyde 3-phosphate + Pyruvate <=> 1-Deoxy-D-xylulose 5-phosphate. Pyruvate + D-Glyceraldehyde 3-phosphate <=> 1-Deoxy-D-xylulose 5-phosphate + CO2 (R05636, EC 2.2.1.7). Catalysed by 1-deoxy-D-xylulose-5-phosphate synthase: C3026_02050.
Step 2: 1-Deoxy-D-xylulose 5-phosphate <=> 2-C-Methyl-D-erythritol 4-phosphate. 2-C-Methyl-D-erythritol 4-phosphate + NADP+ <=> 1-Deoxy-D-xylulose 5-phosphate + NADPH + H+ (R05688, EC 1.1.1.267). Catalysed by 1-deoxy-D-xylulose-5-phosphate reductoisomerase: C3026_00790.
Step 3: 2-C-Methyl-D-erythritol 4-phosphate <=> 4-(Cytidine 5'-diphospho)-2-C-methyl-D-erythritol. 2-C-Methyl-D-erythritol 4-phosphate + CTP <=> 4-(Cytidine 5'-diphospho)-2-C-methyl-D-erythritol + Diphosphate (R05633, EC 2.7.7.60). Catalysed by 2-C-methyl-D-erythritol 4-phosphate cytidylyltransferase: C3026_15105.
Step 4: 4-(Cytidine 5'-diphospho)-2-C-methyl-D-erythritol <=> 2-Phospho-4-(cytidine 5'-diphospho)-2-C-methyl-D-erythritol. 4-(Cytidine 5'-diphospho)-2-C-methyl-D-erythritol + ATP <=> 2-Phospho-4-(cytidine 5'-diphospho)-2-C-methyl-D-erythritol + ADP (R05634, EC 2.7.1.148). Catalysed by 4-diphosphocytidyl-2-C-methyl-D-erythritol kinase: C3026_07100.
Step 5: 2-Phospho-4-(cytidine 5'-diphospho)-2-C-methyl-D-erythritol <=> 2-C-Methyl-D-erythritol 2,4-cyclodiphosphate. 2-Phospho-4-(cytidine 5'-diphospho)-2-C-methyl-D-erythritol <=> 2-C-Methyl-D-erythritol 2,4-cyclodiphosphate + CMP (R05637, EC 4.6.1.12). Catalysed by 2-C-methyl-D-erythritol 2,4-cyclodiphosphate synthase: ispF (C3026_15100).
Step 6: 2-C-Methyl-D-erythritol 2,4-cyclodiphosphate <=> 1-Hydroxy-2-methyl-2-butenyl 4-diphosphate. 2-C-Methyl-D-erythritol 2,4-cyclodiphosphate + 2 Reduced ferredoxin <=> 1-Hydroxy-2-methyl-2-butenyl 4-diphosphate + H2O + 2 Oxidized ferredoxin (R08689, EC 1.17.7.1). Catalysed by (E)-4-hydroxy-3-methylbut-2-enyl-diphosphate synthase: C3026_13945. Alternatively: 1-Hydroxy-2-methyl-2-butenyl 4-diphosphate + H2O + Oxidized flavodoxin <=> 2-C-Methyl-D-erythritol 2,4-cyclodiphosphate + Reduced flavodoxin (R10859, EC 1.17.7.3). Catalysed by (E)-4-hydroxy-3-methylbut-2-enyl-diphosphate synthase: C3026_13945.
Step 7: 1-Hydroxy-2-methyl-2-butenyl 4-diphosphate <=> Isopentenyl diphosphate. 1-Hydroxy-2-methyl-2-butenyl 4-diphosphate + 2 Reduced ferredoxin + 2 H+ <=> Isopentenyl diphosphate + 2 Oxidized ferredoxin + H2O (R05884, EC 1.17.7.4). Catalysed by 4-hydroxy-3-methylbut-2-en-1-yl diphosphate reductase: ispH (C3026_00140).
Step 8: Isopentenyl diphosphate <=> Dimethylallyl diphosphate (R01123, EC 5.3.3.2). Catalysed by isopentenyl-diphosphate Delta-isomerase: C3026_15845.

[Siroheme biosynthesis, glutamyl-tRNA => siroheme (module M00846, complete in this genome)]
Step 1: L-Glutamyl-tRNA(Glu) <=> (S)-4-Amino-5-oxopentanoate. Reaction R04109 (hemA), as in step 2 of module M00121.
Step 2: (S)-4-Amino-5-oxopentanoate <=> 5-Aminolevulinate. Reaction R02272 (C3026_00700), as in step 3 of module M00121.
Step 3: 5-Aminolevulinate <=> Porphobilinogen. Reaction R00036 (C3026_01795), as in step 4 of module M00121.
Step 4: Porphobilinogen <=> Hydroxymethylbilane. Reaction R00084 (hemC), as in step 5 of module M00121.
Step 5: Hydroxymethylbilane <=> Uroporphyrinogen III. Reaction R03165 (hemD), as in step 6 of module M00121.
Step 6: Uroporphyrinogen III <=> Precorrin 2. 2 S-Adenosyl-L-methionine + Uroporphyrinogen III <=> 2 S-Adenosyl-L-homocysteine + Precorrin 2 (R03194, EC 2.1.1.107). Catalysed by uroporphyrin-III C-methyltransferase / precorrin-2 dehydrogenase / sirohydrochlorin ferrochelatase: cysG (C3026_18290); uroporphyrin-III C-methyltransferase: C3026_20590.
Step 7: Precorrin 2 <=> Sirohydrochlorin. Precorrin 2 + NAD+ <=> Sirohydrochlorin + NADH + H+ (R03947, EC 1.3.1.76). Catalysed by uroporphyrin-III C-methyltransferase / precorrin-2 dehydrogenase / sirohydrochlorin ferrochelatase: cysG.
Step 8: Sirohydrochlorin <=> Siroheme. Siroheme + 2 H+ <=> Fe2+ + Sirohydrochlorin (R02864, EC 4.99.1.4). Catalysed by uroporphyrin-III C-methyltransferase / precorrin-2 dehydrogenase / sirohydrochlorin ferrochelatase: cysG.

[Ubiquinone biosynthesis, O2-independent, prokaryotes, chorismate (+ polyprenyl-PP) => ubiquinol (module M00989, complete in this genome)]
Step 1: Chorismate <=> 4-Hydroxybenzoate. Reaction R01302 (ubiC), as in step 1 of module M00117.
Step 2: 4-Hydroxybenzoate + all-trans-Polyprenyl diphosphate <=> 4-Hydroxy-3-polyprenylbenzoate. Reaction R05000 (ubiA), as in step 2 of module M00117.
Step 3: 4-Hydroxy-3-polyprenylbenzoate <=> 2-Polyprenylphenol. Reaction R04985 (C3026_20780, C3026_12885), as in step 3 of module M00117.
Step 4: 2-Polyprenylphenol <=> 2-Polyprenyl-6-hydroxyphenol. 2-Polyprenylphenol + Prephenate + Acceptor <=> 2-Polyprenyl-6-hydroxyphenol + Phenylpyruvate + CO2 + Reduced acceptor (R13439, EC 1.97.1.15). Catalysed by 2-(all-trans-polyprenyl)phenol 6-hydroxylase (prephenate) UbiU: C3026_17200; 2-(all-trans-polyprenyl)phenol 6-hydroxylase (prephenate) UbiV: C3026_17205.
Step 5: 2-Polyprenyl-6-hydroxyphenol <=> 2-Polyprenyl-6-methoxyphenol. Reaction R08769 (C3026_12470), as in step 5 of module M00117.
Step 6: 2-Polyprenyl-6-methoxyphenol <=> 2-Methoxy-6-all-trans-polyprenyl-1,4-benzoquinol. 2-Polyprenyl-6-methoxyphenol + Prephenate + Acceptor <=> 2-Methoxy-6-all-trans-polyprenyl-1,4-benzoquinol + Phenylpyruvate + CO2 + Reduced acceptor (R13440, EC 1.97.1.15). Catalysed by 2-(all-trans-polyprenyl)phenol 6-hydroxylase (prephenate) UbiU: C3026_17200; 2-(all-trans-polyprenyl)phenol 6-hydroxylase (prephenate) UbiV: C3026_17205.
Step 7: 2-Methoxy-6-all-trans-polyprenyl-1,4-benzoquinol <=> 5-Methoxy-2-methyl-3-(all-trans-polyprenyl)benzene-1,4-diol. Reaction R09737 (ubiE), as in step 7 of module M00117.
Step 8: 5-Methoxy-2-methyl-3-(all-trans-polyprenyl)benzene-1,4-diol <=> 3-Demethylubiquinol. 5-Methoxy-2-methyl-3-(all-trans-polyprenyl)benzene-1,4-diol + Prephenate + Acceptor <=> 3-Demethylubiquinol + Phenylpyruvate + CO2 + Reduced acceptor (R13441, EC 1.97.1.15). Catalysed by 2-(all-trans-polyprenyl)phenol 6-hydroxylase (prephenate) UbiU: C3026_17200; 2-(all-trans-polyprenyl)phenol 6-hydroxylase (prephenate) UbiV: C3026_17205.
Step 9: 3-Demethylubiquinol <=> Ubiquinol. Reaction R12657 (C3026_12470), as in step 9 of module M00117.

[Shikimate pathway, phosphoenolpyruvate + erythrose-4P => chorismate (module M00022, complete in this genome)]
Step 1: Phosphoenolpyruvate + D-Erythrose 4-phosphate <=> 2-Dehydro-3-deoxy-D-arabino-heptonate 7-phosphate. Phosphoenolpyruvate + D-Erythrose 4-phosphate + H2O <=> 2-Dehydro-3-deoxy-D-arabino-heptonate 7-phosphate + Orthophosphate (R01826, EC 2.5.1.54). Catalysed by 3-deoxy-7-phosphoheptulonate synthase: C3026_03815, C3026_09760, C3026_14405.
Step 2: 2-Dehydro-3-deoxy-D-arabino-heptonate 7-phosphate <=> 3-Dehydroquinate. 2-Dehydro-3-deoxy-D-arabino-heptonate 7-phosphate <=> 3-Dehydroquinate + Orthophosphate (R03083, EC 4.2.3.4). Catalysed by 3-dehydroquinate synthase: aroB (C3026_18390).
Step 3: 3-Dehydroquinate <=> 3-Dehydroshikimate. 3-Dehydroquinate <=> 3-Dehydroshikimate + H2O (R03084, EC 4.2.1.10). Catalysed by 3-dehydroquinate dehydratase I: C3026_09695.
Step 4: 3-Dehydroshikimate <=> Shikimate. Shikimate + NADP+ <=> 3-Dehydroshikimate + NADPH + H+ (R02413, EC 1.1.1.25, 1.1.1.282). Catalysed by shikimate dehydrogenase: C3026_17845; quinate/shikimate dehydrogenase: C3026_09690.
Step 5: Shikimate <=> Shikimate 3-phosphate. ATP + Shikimate <=> ADP + Shikimate 3-phosphate (R02412, EC 2.7.1.71). Catalysed by shikimate kinase: aroL (C3026_01880), aroK (C3026_18395).
Step 6: Shikimate 3-phosphate <=> 5-O-(1-Carboxyvinyl)-3-phosphoshikimate. Phosphoenolpyruvate + Shikimate 3-phosphate <=> Orthophosphate + 5-O-(1-Carboxyvinyl)-3-phosphoshikimate (R03460, EC 2.5.1.19). Catalysed by 3-phosphoshikimate 1-carboxyvinyltransferase: C3026_05600.
Step 7: 5-O-(1-Carboxyvinyl)-3-phosphoshikimate <=> Chorismate. 5-O-(1-Carboxyvinyl)-3-phosphoshikimate <=> Chorismate + Orthophosphate (R01714, EC 4.2.3.5). Catalysed by chorismate synthase: C3026_12975.

[Tryptophan biosynthesis, chorismate => tryptophan (module M00023, complete in this genome)]
Step 1: Chorismate <=> Anthranilate. Chorismate + Ammonia <=> Anthranilate + Pyruvate + H2O (R00985, EC 4.1.3.27). Catalysed by anthranilate synthase component I: C3026_07415; anthranilate synthase/phosphoribosyltransferase: C3026_07410. Alternatively: Chorismate + L-Glutamine <=> Anthranilate + Pyruvate + L-Glutamate (R00986, EC 4.1.3.27). Catalysed by anthranilate synthase component I: C3026_07415; anthranilate synthase/phosphoribosyltransferase: C3026_07410.
Step 2: Anthranilate <=> N-(5-Phospho-D-ribosyl)anthranilate. N-(5-Phospho-D-ribosyl)anthranilate + Diphosphate <=> Anthranilate + 5-Phospho-alpha-D-ribose 1-diphosphate (R01073, EC 2.4.2.18). Catalysed by anthranilate synthase/phosphoribosyltransferase: C3026_07410.
Step 3: N-(5-Phospho-D-ribosyl)anthranilate <=> 1-(2-Carboxyphenylamino)-1-deoxy-D-ribulose 5-phosphate (R03509, EC 5.3.1.24). Catalysed by indole-3-glycerol phosphate synthase / phosphoribosylanthranilate isomerase: C3026_07405.
Step 4: 1-(2-Carboxyphenylamino)-1-deoxy-D-ribulose 5-phosphate <=> Indoleglycerol phosphate. 1-(2-Carboxyphenylamino)-1-deoxy-D-ribulose 5-phosphate <=> Indoleglycerol phosphate + CO2 + H2O (R03508, EC 4.1.1.48). Catalysed by indole-3-glycerol phosphate synthase / phosphoribosylanthranilate isomerase: C3026_07405.
Step 5: Indoleglycerol phosphate <=> L-Tryptophan. L-Serine + Indoleglycerol phosphate <=> L-Tryptophan + D-Glyceraldehyde 3-phosphate + H2O (R02722, EC 4.2.1.20). Catalysed by tryptophan synthase alpha chain: C3026_07395; tryptophan synthase beta chain: C3026_07400.

[Glyoxylate cycle (module M00012, complete in this genome)]
Step 1: Acetyl-CoA + Oxaloacetate <=> Citrate. Citrate + CoA <=> Acetyl-CoA + H2O + Oxaloacetate (R00351, EC 2.3.3.1, 2.3.3.5). Catalysed by citrate synthase: gltA (C3026_03600); 2-methylcitrate synthase: C3026_01630, C3026_24800.
Step 2: Citrate <=> cis-Aconitate. Citrate <=> cis-Aconitate + H2O (R01325, EC 4.2.1.3). Catalysed by aconitate hydratase: C3026_03910, C3026_07495; aconitate hydratase 2 / 2-methylisocitrate dehydratase: C3026_00495.
Step 3: cis-Aconitate <=> Isocitrate. Isocitrate <=> cis-Aconitate + H2O (R01900, EC 4.2.1.3). Catalysed by aconitate hydratase: C3026_03910, C3026_07495; aconitate hydratase 2 / 2-methylisocitrate dehydratase: C3026_00495.
Step 4: Isocitrate <=> Glyoxylate. Isocitrate <=> Succinate + Glyoxylate (R00479, EC 4.1.3.1). Catalysed by isocitrate/methylisocitrate lyase: C3026_21690.
Step 5: Acetyl-CoA + Glyoxylate <=> (S)-Malate. (S)-Malate + CoA <=> Acetyl-CoA + H2O + Glyoxylate (R00472, EC 2.3.3.9). Catalysed by malate synthase: C3026_16280, C3026_21685.
Step 6: (S)-Malate <=> Oxaloacetate. (S)-Malate + NAD+ <=> Oxaloacetate + NADH + H+ (R00342, EC 1.1.1.37). Catalysed by malate dehydrogenase: C3026_17605.

[Threonine biosynthesis, aspartate => homoserine => threonine (module M00018, complete in this genome)]
Step 1: L-Aspartate <=> 4-Phospho-L-aspartate. ATP + L-Aspartate <=> ADP + 4-Phospho-L-aspartate (R00480, EC 2.7.2.4). Catalysed by aspartate kinase: C3026_21735; bifunctional aspartokinase / homoserine dehydrogenase 1: thrA (C3026_00010); bifunctional aspartokinase / homoserine dehydrogenase 2: metL (C3026_21290).
Step 2: 4-Phospho-L-aspartate <=> L-Aspartate 4-semialdehyde. L-Aspartate 4-semialdehyde + Orthophosphate + NADP+ <=> 4-Phospho-L-aspartate + NADPH + H+ (R02291, EC 1.2.1.11). Catalysed by aspartate-semialdehyde dehydrogenase: C3026_18610.
Step 3: L-Aspartate 4-semialdehyde <=> L-Homoserine. L-Homoserine + NAD+ <=> L-Aspartate 4-semialdehyde + NADH + H+ (R01773, EC 1.1.1.3). Catalysed by bifunctional aspartokinase / homoserine dehydrogenase 1: thrA; bifunctional aspartokinase / homoserine dehydrogenase 2: metL. Alternatively: L-Homoserine + NADP+ <=> L-Aspartate 4-semialdehyde + NADPH + H+ (R01775, EC 1.1.1.3). Catalysed by bifunctional aspartokinase / homoserine dehydrogenase 1: thrA; bifunctional aspartokinase / homoserine dehydrogenase 2: metL.
Step 4: L-Homoserine <=> O-Phospho-L-homoserine. ATP + L-Homoserine <=> ADP + O-Phospho-L-homoserine (R01771, EC 2.7.1.39). Catalysed by homoserine kinase: C3026_00015.
